Path2Models BMID000000140773: Valine, leucine and isoleucine degradation
Organism: Rickettsia rhipicephali (strain 3-7-female6-CWPP)
12 reactions and 11 genes.
The model assigns no subsystems; reactions are grouped by the KEGG pathway of their KEGG reaction, so a group may be only a fragment of its pathway. Arrows are two-way because the pipeline did not curate directions.

1. succinyl-CoA:acetoacetate CoA-transferase, EC 2.8.3.5
   acetoacetate + succinyl-CoA(5-) ⇌ acetoacetyl-CoA(4-) + succinate(2-)  (intracellular)
   Genes: MCC_05625

2. Propanoyl-CoA:carbon-dioxide ligase (ADP-forming), EC 6.4.1.3
   H(+) + (S)-methylmalonyl-CoA(5-) + ADP + phosphate ⇌ ATP + bicarbonate + propionyl-CoA(4-)  (intracellular)
   Genes: MCC_05915 or MCC_05920

3. L-Isoleucine:oxygen oxidoreductase (deaminating), EC 1.4.3.2
   H2O + L-isoleucine zwitterion + dioxygen ⇌ NH4(+) + hydrogen peroxide + (S)-3-methyl-2-oxovalerate  (intracellular)
   Genes: MCC_03880

4. L-Isoleucine:2-oxoglutarate aminotransferase, EC 2.6.1.42, 2.6.1.67
   2-oxoglutarate + L-isoleucine zwitterion ⇌ (S)-3-methyl-2-oxovalerate + L-glutamate  (intracellular)
   Genes: MCC_03880

5. R07603, EC 1.2.4.4
   2 H(+) + (S)-3-methyl-2-oxovalerate + Thiamine diphosphate ⇌ CO(2) + 2-Methyl-1-hydroxybutyl-TPP  (intracellular)
   Genes: MCC_04805 or MCC_07370

6. R07604, EC 1.2.4.4
   H(+) + [Dihydrolipoyllysine-residue (2-methylpropanoyl)transferase] S-(2-methylbutanoyl)dihydrolipoyllysine + Thiamine diphosphate ⇌ 2-Methyl-1-hydroxybutyl-TPP + Enzyme N6-(lipoyl)lysine  (intracellular)
   Genes: MCC_04805 or MCC_07370

7. enzyme N6-(dihydrolipoyl)lysine:NAD+ oxidoreductase, EC 1.8.1.4
   H(+) + NADH(2-) + Enzyme N6-(lipoyl)lysine ⇌ dihydrolipoylprotein + NAD(+)  (intracellular)
   Genes: MCC_04805 or MCC_07370 or MCC_01820 or MCC_01825 or MCC_02520 or MCC_02525 or MCC_04495

8. (S)-2-methylbutanoyl-CoA:enzyme N6-(dihydrolipoyl)lysine S-(2-methylbutanoyl)transferase, EC 2.3.1.168
   dihydrolipoylprotein + 2-methylbutanoyl-CoA ⇌ CoA + [Dihydrolipoyllysine-residue (2-methylpropanoyl)transferase] S-(2-methylbutanoyl)dihydrolipoyllysine  (intracellular)
   Genes: MCC_04805 or MCC_07370

9. L-leucine:NAD+ oxidoreductase (deaminating), EC 1.4.1.9
   H(+) + NADH(2-) + NH4(+) + 4-methyl-2-oxopentanoate ⇌ L-leucine zwitterion + H2O + NAD(+)  (intracellular)
   Genes: MCC_03880

10. L-Leucine:2-oxoglutarate aminotransferase, EC 2.6.1.42, 2.6.1.6, 2.6.1.67
   4-methyl-2-oxopentanoate + L-glutamate ⇌ L-leucine zwitterion + 2-oxoglutarate  (intracellular)
   Genes: MCC_03880

11. L-Valine:2-oxoglutarate aminotransferase, EC 2.6.1.42, 2.6.1.6
   3-methyl-2-oxobutanoate + L-glutamate ⇌ L-valine zwitterion + 2-oxoglutarate  (intracellular)
   Genes: MCC_03880

12. L-Valine:NAD+ oxidoreductase(deaminating), EC 1.4.1.23, 1.4.1.9
   H(+) + NADH(2-) + NH4(+) + 3-methyl-2-oxobutanoate ⇌ L-valine zwitterion + H2O + NAD(+)  (intracellular)
   Genes: MCC_03880

Genes: MCC_04805, MCC_07370, MCC_01820, MCC_01825, MCC_02520, MCC_02525, MCC_04495, MCC_05625, MCC_03880, MCC_05915, MCC_05920